One subsystem of reduced_model_S11 (LewisLabUCSD/iCHO3K), a genome-scale metabolic model of an organism or community that the file does not name: 1271 reactions and 128 genes (part 6 of 8).

- h2o + (2e)-tetracosenoyl-coa ⇌ 3-hydroxytetracosanoyl-coa in the peroxisome. 3-hydroxyacyl-CoA dehydratase (n-C24:0), encoded by Hsd17b4 or Ehhadh.
- nicotinamide adenine dinucleotide + 3-hydroxytetracosanoyl-coa → proton + nicotinamide adenine dinucleotide - reduced + 3-oxotetracosanoyl-coa in the peroxisome. 3-hydroxyacyl-CoA dehydrogenase (n-C24:0), encoded by Hsd17b4 or Ehhadh.
- coenzyme a + 3-oxotetracosanoyl-coa → acetyl-coa + docosanoyl coenzyme a in the peroxisome. acetyl-CoA C-acyltransferase (n-C24:0), encoded by LOC100754813 or LOC100753943.
- o2 + docosanoyl coenzyme a → hydrogen peroxide + (2e)-docosenoyl coenzyme a in the peroxisome. acyl-CoA oxidase (n-C22:0), encoded by Acox1.
- h2o + (2e)-docosenoyl coenzyme a ⇌ 3-hydroxydocosanoyl-coa (4-) in the peroxisome. 3-hydroxyacyl-CoA dehydratase (n-C22:0), encoded by Hsd17b4 or Ehhadh.
- nicotinamide adenine dinucleotide + 3-hydroxydocosanoyl-coa (4-) → proton + nicotinamide adenine dinucleotide - reduced + 3-oxodocosanoyl-coa(4-) in the peroxisome. 3-hydroxyacyl-CoA dehydrogenase (n-C22:0), encoded by Hsd17b4 or Ehhadh.
- coenzyme a + 3-oxodocosanoyl-coa(4-) → acetyl-coa + arachidyl coenzyme a in the peroxisome. acetyl-CoA C-acyltransferase (n-C22:0), encoded by LOC100754813 or LOC100753943.
- o2 + arachidyl coenzyme a → hydrogen peroxide + trans-2-icosenoyl-CoA(4-) in the peroxisome. acyl-CoA oxidase (n-C20:0), encoded by Acox1.
- h2o + trans-2-icosenoyl-CoA(4-) ⇌ 3-hydroxyeicosanoyl-coa (4-) in the peroxisome. 3-hydroxyacyl-CoA dehydratase (n-C20:0), encoded by Hsd17b4 or Ehhadh.
- nicotinamide adenine dinucleotide + 3-hydroxyeicosanoyl-coa (4-) → proton + nicotinamide adenine dinucleotide - reduced + 3-oxoicosanoyl-coa(4-) in the peroxisome. 3-hydroxyacyl-CoA dehydrogenase (n-C20:0), encoded by Hsd17b4 or Ehhadh.
- coenzyme a + 3-oxoicosanoyl-coa(4-) → acetyl-coa + stearoyl-coa (n-c18:0coa) in the peroxisome. acetyl-CoA C-acyltransferase (n-C20:0), encoded by LOC100754813 or LOC100753943.
- o2 + stearoyl-coa (n-c18:0coa) → hydrogen peroxide + trans-octadec-2-enoyl-coa in the peroxisome. acyl-CoA oxidase (n-C18:0), encoded by Acox1.
- h2o + trans-octadec-2-enoyl-coa → proton + coenzyme a + elaidate in the peroxisome. peroxisomal acyl-CoA thioesterase (C18:12), encoded by Them5 or LOC100773433.
- coenzyme a + atp c10h12n5o13p3 + elaidate → diphosphate + amp c10h12n5o7p + trans-octadec-2-enoyl-coa in the peroxisome. fatty-acid--CoA ligase (n-C18:13), encoded by Acsl1 or Acsl3 or Acsl4 or Acsl5 or Acsl6 or Acsbg1 or Acsbg2 or LOC100773414.
- h2o + trans-octadec-2-enoyl-coa ⇌ 3-hydroxyoctadecanoyl-coa(4-) in the peroxisome. 3-hydroxyacyl-CoA dehydratase (n-C18:0), encoded by Hsd17b4 or Ehhadh.
- nicotinamide adenine dinucleotide + 3-hydroxyoctadecanoyl-coa(4-) → proton + nicotinamide adenine dinucleotide - reduced + 3-oxooctadecanoyl-coa(4-) in the peroxisome. 3-hydroxyacyl-CoA dehydrogenase (n-C18:0), encoded by Hsd17b4 or Ehhadh.
- coenzyme a + 3-oxooctadecanoyl-coa(4-) → acetyl-coa + palmitoyl-coa (n-c16:0coa) in the peroxisome. acetyl-CoA C-acyltransferase (n-C18:0), encoded by LOC100754813 or LOC100753943.
- o2 + palmitoyl-coa (n-c16:0coa) → hydrogen peroxide + trans-hexadec-2-enoyl-coa in the peroxisome. acyl-CoA oxidase (n-C16:0), encoded by Acox1.
- h2o + trans-hexadec-2-enoyl-coa ⇌ (s)-3-hydroxyhexadecanoyl-coa in the peroxisome. 3-hydroxyacyl-CoA dehydratase (n-C16:0), encoded by Ehhadh.
- nicotinamide adenine dinucleotide + (s)-3-hydroxyhexadecanoyl-coa → proton + nicotinamide adenine dinucleotide - reduced + 3-oxohexadecanoyl-coa in the peroxisome. 3-hydroxyacyl-CoA dehydrogenase (n-C16:0), encoded by Hsd17b4 or Ehhadh.
- coenzyme a + 3-oxohexadecanoyl-coa → acetyl-coa + tetradecanoyl-coa (n-c14:0coa) in the peroxisome. acetyl-CoA C-acyltransferase (n-C16:0) (EC 2.3.1.155, 2.3.1.16, 2.3.1.9), encoded by LOC100754813 or LOC100753943.
- o2 + tetradecanoyl-coa (n-c14:0coa) → hydrogen peroxide + (2e)-tetradecenoyl coenzyme a in the peroxisome. acyl-CoA oxidase (n-C14:0), encoded by Acox3 or Acox1.
- h2o + (2e)-tetradecenoyl coenzyme a ⇌ (s)-3-hydroxytetradecanoyl-coa in the peroxisome. 3-hydroxyacyl-CoA dehydratase (n-C14:0), encoded by Hsd17b4 or Ehhadh.
- nicotinamide adenine dinucleotide + (s)-3-hydroxytetradecanoyl-coa → proton + nicotinamide adenine dinucleotide - reduced + 3-oxotetradecanoyl-coa in the peroxisome. 3-hydroxyacyl-CoA dehydrogenase (n-C14:0), encoded by Hsd17b4 or Ehhadh.
- coenzyme a + 3-oxotetradecanoyl-coa → acetyl-coa + dodecanoyl-coa (n-c12:0coa) in the peroxisome. acetyl-CoA C-acyltransferase (n-C14:0) (EC 2.3.1.16, 2.3.1.9), encoded by LOC100754813 or LOC100753943.
- o2 + dodecanoyl-coa (n-c12:0coa) → hydrogen peroxide + trans-dodec-2-enoyl-coa in the peroxisome. acyl-CoA oxidase (n-C12:0), encoded by Acox3 or Acox1.
- trans-dodec-2-enoyl-coa ⇌ 3Z-dodecenoyl-CoA in the peroxisome. Dodecenoyl-CoA isomerase (n-3,C12:1), encoded by Eci2 or Ehhadh.
- 3Z-dodecenoyl-CoA → trans-dodec-2-enoyl-coa in the peroxisome. Isomerization (C12:1), Peroxisomal, encoded by Ehhadh or Eci2.
- h2o + trans-dodec-2-enoyl-coa ⇌ (s)-3-hydroxydodecanoyl-coa in the peroxisome. 3-hydroxyacyl-CoA dehydratase (n-C12:0), encoded by Ehhadh.
- nicotinamide adenine dinucleotide + (s)-3-hydroxydodecanoyl-coa → proton + nicotinamide adenine dinucleotide - reduced + 3-oxododecanoyl-coa in the peroxisome. 3-hydroxyacyl-CoA dehydrogenase (n-C12:0), encoded by Hsd17b4 or Ehhadh.
- coenzyme a + 3-oxododecanoyl-coa → acetyl-coa + decanoyl-coa (n-c10:0coa) in the peroxisome. acetyl-CoA C-acyltransferase (n-C12:0) (EC 2.3.1.9), encoded by LOC100754813 or LOC100753943.
- h2o + decanoyl-coa (n-c10:0coa) → proton + coenzyme a + decanoate (n-c10:0) in the peroxisome. peroxisomal acyl-CoA thioesterase (C10:0), encoded by Them5 or LOC100773433.
- coenzyme a + atp c10h12n5o13p3 + decanoate (n-c10:0) ⇌ diphosphate + amp c10h12n5o7p + decanoyl-coa (n-c10:0coa) in the peroxisome. Fatty acid CoA ligase decanoate peroxisomal (EC 6.2.1.3), encoded by Mecr.
- o2 + decanoyl-coa (n-c10:0coa) → hydrogen peroxide + trans-dec-2-enoyl-coa in the peroxisome. acyl-CoA oxidase (n-C10:0), encoded by Acox3 or Acox1.
- h2o + trans-dec-2-enoyl-coa ⇌ (s)-3-hydroxydecanoyl-coa in the peroxisome. 3-hydroxyacyl-CoA dehydratase (n-C10:0), encoded by Ehhadh.
- nicotinamide adenine dinucleotide + (s)-3-hydroxydecanoyl-coa → proton + nicotinamide adenine dinucleotide - reduced + 3-oxodecanoyl-coa in the peroxisome. (S)-Hydroxydecanoyl-CoA:NAD+ oxidoreductase Fatty acid elongation in mitochondria / Fatty acid metabolism EC:1.1.1.211 EC:1.1.1.35, encoded by Ehhadh.
- coenzyme a + 3-oxodecanoyl-coa → acetyl-coa + octanoyl-coa (n-c8:0coa) in the peroxisome. acetyl-CoA C-acyltransferase (n-C10:0) (EC 2.3.1.16, 2.3.1.9), encoded by LOC100754813 or LOC100753943.
- h2o + tetradecanoyl-coa (n-c14:0coa) → proton + coenzyme a + tetradecanoate (n-c14:0) in the peroxisome. peroxisomal acyl-CoA thioesterase (C14:0), encoded by Them5 or LOC100773433.
- coenzyme a + atp c10h12n5o13p3 + tetradecanoate (n-c14:0) → diphosphate + amp c10h12n5o7p + tetradecanoyl-coa (n-c14:0coa) in the peroxisome. fatty-acid--CoA ligase (n-C14:0), encoded by Acsl3.
- h2o + palmitoyl-coa (n-c16:0coa) → proton + coenzyme a + hexadecanoate (n-c16:0) in the peroxisome. peroxisomal acyl-CoA thioesterase (C16:0) (EC 3.1.2.2, 3.1.2.22), encoded by LOC100761464 or LOC100772859 or LOC100773723 or LOC100753522 or LOC100753222 or Ppt1 or Ppt2.
- coenzyme a + atp c10h12n5o13p3 + hexadecanoate (n-c16:0) → diphosphate + amp c10h12n5o7p + palmitoyl-coa (n-c16:0coa) in the peroxisome. fatty-acid--CoA ligase (n-C16:0), encoded by Acsl1 or Acsl3 or Acsbg1 or Acsl4 or Acsl6 or LOC100772169 or Acsbg2 or Acsl5 or LOC100773414 or Slc27a3.
- h2o + stearoyl-coa (n-c18:0coa) → proton + coenzyme a + octadecanoate (n-c18:0) in the peroxisome. peroxisomal acyl-CoA thioesterase (C18:0), encoded by LOC100761464 or LOC100772859 or LOC100773723 or LOC100753522 or LOC100773433 or Baat.
- coenzyme a + atp c10h12n5o13p3 + octadecanoate (n-c18:0) → diphosphate + amp c10h12n5o7p + stearoyl-coa (n-c18:0coa) in the peroxisome. fatty-acid--CoA ligase (n-C18:0), encoded by Acsl1 or Acsl3 or Acsl4 or Acsl5 or Acsl6 or Acsbg1 or Acsbg2 or LOC100773414.
- h2o + arachidyl coenzyme a → proton + coenzyme a + arachidate in the peroxisome. peroxisomal acyl-CoA thioesterase (C20:0), encoded by LOC100761464 or LOC100772859 or LOC100773723 or LOC100753522 or Ppt1 or LOC100773433.
- coenzyme a + atp c10h12n5o13p3 + arachidate → diphosphate + amp c10h12n5o7p + arachidyl coenzyme a in the peroxisome. fatty-acid--CoA ligase (n-C20:0), encoded by Acsl1 or Acsl3 or Acsl4 or Acsl5 or Acsl6 or Acsbg2 or LOC100773414.
- h2o + docosanoyl coenzyme a → proton + coenzyme a + behenate, docosanoate in the peroxisome. peroxisomal acyl-CoA thioesterase (C22:0), encoded by LOC100761464 or LOC100772859 or LOC100773723 or LOC100753522 or LOC100773433 or Baat.
- coenzyme a + atp c10h12n5o13p3 + behenate, docosanoate → diphosphate + amp c10h12n5o7p + docosanoyl coenzyme a in the peroxisome. fatty-acid--CoA ligase (n-C22:0), encoded by Acsl1 or Acsl3 or Slc27a2 or Slc27a2 or Acsl4 or Acsl6 or LOC100772169 or Acsbg2 or Acsl5 or LOC100773414.
- h2o + 9-octadecenoyl-coa; cis-9-octadecenoyl-coa → proton + coenzyme a + octadecenoate (n-c18:1) in the cytosol. acyl-coenzyme A thioesterase (n-C18:1CoA), encoded by Acot7 or Acot11 or Acot13 or Acot12 or Them4.
- atp c10h12n5o13p3 + coenzyme a + octadecenoate (n-c18:1) → amp c10h12n5o7p + diphosphate + octadecenoyl-coa (n-c18:1coa) in the cytosol. C181 fatty acid activation, encoded by Acsl1 or Acsl3 or Acsbg1 or Acsl4 or Acsl6 or LOC100772169 or Acsbg2 or Acsl5 or LOC100773414 or Slc27a3.
- h2o + 9-octadecenoyl-coa; cis-9-octadecenoyl-coa → coenzyme a + proton + octadecenoate (n-c18:1); cis-9-octadecenoate in the mitochondrion. mitochondrial acyl-CoA thioesterase (C18:1), encoded by Acot7 or Acot11 or Acot13 or Them4 or Them5.
- c8:1fatty acyl-carnitine, derived from c18:4 [peroxisome] → c8:1fatty acyl-carnitine, derived from c18:4 [cytosol]. Beta oxidation of fatty acid, no gene assigned.
- c8:1fatty acyl-carnitine, derived from c18:4 [cytosol] → c8:1fatty acyl-carnitine, derived from c18:4 [mitochondrion]. Beta oxidation of fatty acid, encoded by Slc25a20.
- acetyl-coa + l-carnitine ⇌ coenzyme a + o acetylcarnitine c9h17no4 in the endoplasmic reticulum. carnitine O-acetyltransferase, endolasmic reticulum (EC 2.3.1.7), encoded by Crat.
- coenzyme a + o acetylcarnitine c9h17no4 → acetyl-coa + l-carnitine in the mitochondrion. carnitine O-aceyltransferase, mitochondrial (EC 2.3.1.7), encoded by Crat.
- 2,6 dimethylheptanoyl carnitine [cytosol] → 2,6 dimethylheptanoyl carnitine [mitochondrion]. 2,6 dimethylheptanoyl crn transport, encoded by Slc25a20.
- coenzyme a + 2,6 dimethylheptanoyl carnitine → l-carnitine + 2,6 dimethylheptanoyl-coa in the mitochondrion. carnitine fatty-acyl transferase (2,6 dimethylheptanoly carnitine), encoded by Cpt2.
- coenzyme a + atp c10h12n5o13p3 + trans-vaccenate → diphosphate + amp c10h12n5o7p + cis-vaccenoyl CoA in the peroxisome. fatty-acid--CoA ligase (n-C18:12), encoded by Acsl1 or Acsl3 or Acsl4 or Acsl5 or Acsl6 or Acsbg1 or Acsbg2 or LOC100773414.
- o2 + cis-vaccenoyl CoA → hydrogen peroxide + (2E,9Z)-octadecadienoyl-CoA(4-) in the peroxisome. Acyl Coenzyme A Oxidase, encoded by Acox3 or Acox1.
- h2o + (2E,9Z)-octadecadienoyl-CoA(4-) ⇌ (S)-3-hyroxy-(9Z)-octadecenoyl-CoA in the peroxisome. 3-hydroxyacyl-CoA dehydratase (n-9,C18:1), encoded by Hsd17b4 or Ehhadh.
- nicotinamide adenine dinucleotide + (S)-3-hyroxy-(9Z)-octadecenoyl-CoA → proton + nicotinamide adenine dinucleotide - reduced + 3-oxo-(9Z)-octadecenoyl-CoA in the peroxisome. 3-hydroxyacyl-CoA dehydrogenase (n-9,C18:1), encoded by Hsd17b4 or Ehhadh.
- coenzyme a + 3-oxo-(9Z)-octadecenoyl-CoA → acetyl-coa + 7z-hexadecenoyl coenzyme a in the peroxisome. acetyl-CoA C-acyltransferase (n-9,C18:1), encoded by LOC100754813.
- o2 + 7z-hexadecenoyl coenzyme a → hydrogen peroxide + trans,cis-hexadeca-2,7-dienoyl coenzyme a in the peroxisome. acyl-CoA oxidase (n-7,C16:1), encoded by Acox1.
- h2o + trans,cis-hexadeca-2,7-dienoyl coenzyme a ⇌ (s)-3-hydroxy-7-hexadecenoyl coenzyme a in the peroxisome. 3-hydroxyacyl-CoA dehydratase (n-7,C16:1), encoded by Hsd17b4 or Ehhadh.
- nicotinamide adenine dinucleotide + (s)-3-hydroxy-7-hexadecenoyl coenzyme a → proton + nicotinamide adenine dinucleotide - reduced + (7Z)-3-oxohexadecenoyl-CoA(4-) in the peroxisome. 3-hydroxyacyl-CoA dehydrogenase (n-7,C16:1), encoded by Hsd17b4 or Ehhadh.
- coenzyme a + (7Z)-3-oxohexadecenoyl-CoA(4-) → acetyl-coa + (5Z)-tetradecenoyl-CoA(4-) in the peroxisome. acetyl-CoA C-acyltransferase (n-7,C16:1), encoded by LOC100754813.
- o2 + (5Z)-tetradecenoyl-CoA(4-) → hydrogen peroxide + trans,cis-myristo-2,5-dienoyl coenzyme a in the peroxisome. acyl-CoA oxidase (n-5,C14:1), encoded by Acox1.
- h2o + trans,cis-myristo-2,5-dienoyl coenzyme a ⇌ (3S,5Z)-3-hydroxytetradec-5-enoyl-CoA(4-) in the peroxisome. 3-hydroxyacyl-CoA dehydratase (n-5,C14:1), encoded by Hsd17b4 or Ehhadh.
- nicotinamide adenine dinucleotide + (3S,5Z)-3-hydroxytetradec-5-enoyl-CoA(4-) → proton + nicotinamide adenine dinucleotide - reduced + 3-oxomyrist-5-enoyl coenzyme a in the peroxisome. 3-hydroxyacyl-CoA dehydrogenase (n-5,C14:1), encoded by Hsd17b4 or Ehhadh.
- coenzyme a + 3-oxomyrist-5-enoyl coenzyme a → acetyl-coa + 3Z-dodecenoyl-CoA in the peroxisome. acetyl-CoA C-acyltransferase (n-5,C14:1), encoded by LOC100754813.
- h2o + (2E,9Z)-octadecadienoyl-CoA(4-) → (s)-3-hydroxy-11-cis-octadecenoyl coenzyme a in the peroxisome. Enoyl Coenzyme A Hydratase, encoded by Ehhadh.
- nicotinamide adenine dinucleotide + (s)-3-hydroxy-11-cis-octadecenoyl coenzyme a → proton + nicotinamide adenine dinucleotide - reduced + (11Z)-3-oxooctadecenoyl-CoA in the peroxisome. 3-Hydroxyacyl Coenzyme A Dehydrogenase, encoded by Hsd17b4 or Ehhadh.
- coenzyme a + (11Z)-3-oxooctadecenoyl-CoA → acetyl-coa + hexadec-2-enoyl-CoA in the peroxisome. Acetyl Coenzyme A C-Acyltransferase, encoded by LOC100754813.
- h2o + hexadec-2-enoyl-CoA → proton + coenzyme a + hexadecenoate (n-c16:1) (n-7) in the peroxisome. peroxisomal acyl-CoA thioesterase (C16:1), encoded by Them5 or LOC100773433.
- coenzyme a + atp c10h12n5o13p3 + hexadecenoate (n-c16:1) (n-7) → diphosphate + amp c10h12n5o7p + hexadec-2-enoyl-CoA in the peroxisome. fatty-acid--CoA ligase (n-C16:1), encoded by Acsl1 or Acsl3 or Acsbg1 or Acsl4 or Acsl6 or LOC100772169 or Acsbg2 or Acsl5 or LOC100773414 or Slc27a3.
- flavin adenine dinucleotide oxidized + hexadec-2-enoyl-CoA ⇌ flavin adenine dinucleotide reduced + trans,cis-hexadeca-2,9-dienoyl coenzyme a in the peroxisome. RE2913X, encoded by Acox1 or Acox3.
- h2o + trans,cis-hexadeca-2,9-dienoyl coenzyme a ⇌ (S)-3-hydroxy-(9Z)-hexadecenoyl-CoA in the peroxisome. Enoyl Coenzyme A Hydratase, encoded by Ehhadh.
- nicotinamide adenine dinucleotide + (S)-3-hydroxy-(9Z)-hexadecenoyl-CoA ⇌ proton + nicotinamide adenine dinucleotide - reduced + 3-ketopalmitoleoyl-CoA in the peroxisome. 3-Hydroxyacyl Coenzyme A Dehydrogenase, encoded by Hsd17b4 or Ehhadh.
- coenzyme a + atp c10h12n5o13p3 + arachidonic acid → diphosphate + amp c10h12n5o7p + c20:4-coa in the peroxisome. fatty-acid--CoA ligase (n-C20:4), encoded by Acsl1 or Acsl5 or Acsl6.
- coenzyme a + atp c10h12n5o13p3 + 5,8,11,14,17-eicosapentenoic acid → diphosphate + amp c10h12n5o7p + timnodonyl coenzyme a in the peroxisome. fatty-acid--CoA ligase (n-C20:5), encoded by Acsl1 or Acsl3 or Acsl4 or Acsl6 or Acsbg1 or Acsbg2 or LOC100773414.
- atp c10h12n5o13p3 + coenzyme a + phytanic acid → amp c10h12n5o7p + diphosphate + phytanoyl-coa(4-) in the cytosol. fatty-acid--CoA ligase (EC 6.2.1.24), encoded by Slc27a2 or Acsl1.
- coenzyme a + atp c10h12n5o13p3 + cervonic acid, c22:6 n-3 → diphosphate + amp c10h12n5o7p + cervonyl coenzyme a in the peroxisome. fatty-acid--CoA ligase (n-C22:6), encoded by Acsl3 or Acsl1.
- coenzyme a + atp c10h12n5o13p3 + butyrate (n-c4:0) → amp c10h12n5o7p + diphosphate + butanoyl-coa in the mitochondrion. fatty-acid--CoA ligase (butanoate), mitochondrial (EC 6.2.1.2), encoded by Acss3 or LOC100767739 or LOC100767354 or Acsm3.
- h2o + coenzyme a + nicotinamide adenine dinucleotide + flavin adenine dinucleotide oxidized + c13:0 fatty acyl-coa → acetyl-coa + proton + nicotinamide adenine dinucleotide - reduced + flavin adenine dinucleotide reduced + c11:0 fatty acyl-coa in the mitochondrion. Beta oxidation of long chain fatty acid (odd chain), encoded by (Acadl or Acadm) and (Echs1 or Hadh) and Hadha and (Acaa2 or Hadhb).
- h2o + coenzyme a + nicotinamide adenine dinucleotide + flavin adenine dinucleotide oxidized + c11:0 fatty acyl-coa → acetyl-coa + proton + nicotinamide adenine dinucleotide - reduced + flavin adenine dinucleotide reduced + c9:0 fatty acyl-coa in the mitochondrion. Beta oxidation of long chain fatty acid (odd chain), encoded by (Acadl or Acadm) and (Echs1 or Hadh or Hadha) and (Acaa2 or Hadhb).
- h2o + coenzyme a + nicotinamide adenine dinucleotide + flavin adenine dinucleotide oxidized + c9:0 fatty acyl-coa → acetyl-coa + proton + nicotinamide adenine dinucleotide - reduced + flavin adenine dinucleotide reduced + c7:0 fatty acyl-coa in the mitochondrion. Beta oxidation of long chain fatty acid (odd chain), encoded by Acadm and Echs1 and Hadh and Acaa2.
- h2o + coenzyme a + nicotinamide adenine dinucleotide + flavin adenine dinucleotide oxidized + c7:0 fatty acyl-coa → acetyl-coa + proton + nicotinamide adenine dinucleotide - reduced + flavin adenine dinucleotide reduced + c5:0 fatty acyl-coa in the mitochondrion. Beta oxidation of long chain fatty acid (odd chain), encoded by Acadm and Echs1 and Hadh and Acaa2.
- h2o + coenzyme a + nicotinamide adenine dinucleotide + flavin adenine dinucleotide oxidized + c5:0 fatty acyl-coa → acetyl-coa + proton + nicotinamide adenine dinucleotide - reduced + flavin adenine dinucleotide reduced + propanoyl-coa in the mitochondrion. Beta oxidation of long chain fatty acid (odd chain), encoded by (Acads or Acadm or Acadsb or Acadl) and Hadha and Hadhb.
- coenzyme a + atp c10h12n5o13p3 + hexadecanediocacid → amp c10h12n5o7p + diphosphate + hexadecanedioyl coenzyme a in the endoplasmic reticulum. Fatty Acid Activation (C16Dc), Endoplasmatic Reticulum, encoded by Acsl5.
- hexadecanedioyl coenzyme a [endoplasmic reticulum] → hexadecanedioyl coenzyme a [peroxisome]. Transport of Hexadecanedioyl Coa, encoded by Dbi.
- h2o + o2 + coenzyme a + nicotinamide adenine dinucleotide + hexadecanedioyl coenzyme a → hydrogen peroxide + proton + acetyl-coa + nicotinamide adenine dinucleotide - reduced + tetradecanedioyl coenzyme a in the peroxisome. Fatty Acid Beta Oxidation (C16Dc->C14Dc), Peroxisomal, encoded by Acox1 and Ehhadh and Hsd17b4 and LOC100754813.
- h2o + o2 + coenzyme a + nicotinamide adenine dinucleotide + tetradecanedioyl coenzyme a → hydrogen peroxide + proton + acetyl-coa + nicotinamide adenine dinucleotide - reduced + dodecanedioyl coenzyme a in the peroxisome. Fatty Acid Beta Oxidation (C14Dc->C12Dc), Peroxisomal, encoded by Acox1 and Ehhadh and Hsd17b4 and LOC100754813.
- h2o + o2 + coenzyme a + nicotinamide adenine dinucleotide + dodecanedioyl coenzyme a → hydrogen peroxide + proton + acetyl-coa + nicotinamide adenine dinucleotide - reduced + sebacoyl coenzyme a in the peroxisome. Fatty Acid Beta Oxidation (C12Dc->C10Dc), Peroxisomal, encoded by Acox1 and Ehhadh and Hsd17b4 and LOC100754813.
- h2o + o2 + coenzyme a + nicotinamide adenine dinucleotide + sebacoyl coenzyme a → hydrogen peroxide + proton + acetyl-coa + nicotinamide adenine dinucleotide - reduced + suberyl-coa; octadioyl-coa in the peroxisome. Fatty Acid Beta Oxidation (C10Dc->C8Dc), encoded by Acox1 and Ehhadh and Hsd17b4 and LOC100754813.
- h2o + o2 + coenzyme a + nicotinamide adenine dinucleotide + suberyl-coa; octadioyl-coa → hydrogen peroxide + proton + acetyl-coa + nicotinamide adenine dinucleotide - reduced + adipoyl-coa; 5-carboxypentanoyl-coa in the peroxisome. Fatty Acid Beta Oxidation (C8Dc->C6Dc), Peroxisomal, encoded by Acox1 and Ehhadh and Hsd17b4 and LOC100754813.
- h2o + o2 + coenzyme a + nicotinamide adenine dinucleotide + adipoyl-coa; 5-carboxypentanoyl-coa → hydrogen peroxide + proton + acetyl-coa + nicotinamide adenine dinucleotide - reduced + succinyl-coa in the peroxisome. Fatty Acid Beta Oxidation (C6Dc->C4Dc), Peroxisomal, encoded by Acox1 and Ehhadh and Hsd17b4 and LOC100754813.
- h2o + o2 + coenzyme a + nicotinamide adenine dinucleotide + tetracosapentaenoyl coenzyme a, n-3 → hydrogen peroxide + proton + acetyl-coa + nicotinamide adenine dinucleotide - reduced + clupanodonyl coa in the peroxisome. Beta oxidation of long chain fatty acid, encoded by Acox1 and (Hsd17b4 or Ehhadh) and (Scp2 or LOC100753943 or LOC100754813).
- clupanodonyl coa + flavin adenine dinucleotide oxidized → flavin adenine dinucleotide reduced + 2-trans-7,10,13,16,19-all-cis-docosahexaenoyl-coa in the peroxisome. acyl-CoA dehydrogenase (n-3,C22:5), encoded by Acox1.
- h2o + 2-trans-7,10,13,16,19-all-cis-docosahexaenoyl-coa ⇌ 3(s)-hydroxy-docosa-7,10,13,16,19-all-cis-pentaenoyl-coa in the peroxisome. 3-hydroxyacyl-CoA dehydratase (n-3,C22:5), encoded by Hsd17b4 or Ehhadh.
- nicotinamide adenine dinucleotide + 3(s)-hydroxy-docosa-7,10,13,16,19-all-cis-pentaenoyl-coa → proton + nicotinamide adenine dinucleotide - reduced + 3-oxo-docosa-7,10,13,16,19-all-cis-pentaenoyl-coa in the peroxisome. 3-hydroxyacyl-CoA dehydrogenase (n-3,C22:5), encoded by Hsd17b4 or Ehhadh.
- coenzyme a + 3-oxo-docosa-7,10,13,16,19-all-cis-pentaenoyl-coa → acetyl-coa + timnodonyl coenzyme a in the peroxisome. acetyl-CoA C-acyltransferase (n-3,C22:5), encoded by LOC100754813 or LOC100753943.
- o2 + proton + nicotinamide adenine dinucleotide - reduced + clupanodonyl coa → 2 h2o + nicotinamide adenine dinucleotide + cervonyl coenzyme a in the peroxisome. fatty acyl-CoA desaturase (n-C22:5CoA -> n-C22:6CoA), encoded by Fads2 or Fads3.
- h2o + 2 nicotinamide adenine dinucleotide + omega hydroxy hexadecanoate (n-c16:0) → 2 proton + 2 nicotinamide adenine dinucleotide - reduced + hexadecanediocacid in the cytosol. Fatty Acid Omega Oxidation (W-Ohc16->C16Dc), encoded by (Adh5 and LOC100757658) or Adh7.
- h2o + formyl-coa(4-) → proton + formate + coenzyme a in the cytosol. formyl coa hydrolase (EC 3.1.2.10), no gene assigned.
- nicotinamide adenine dinucleotide + (s)-3-hydroxydecanoyl-coa ⇌ proton + nicotinamide adenine dinucleotide - reduced + 3-oxodecanoyl-coa in the cytosol. GapFill-R04743, encoded by Ehhadh or Hadha or Hadh.
- acetyl-coa + octenoyl coenzyme a ⇌ coenzyme a + 3-oxodecanoyl-coa in the cytosol. GapFill-R03778, encoded by Hadhb or Scp2.
- atp c10h12n5o13p3 + coenzyme a + butyrate (n-c4:0) ⇌ amp c10h12n5o7p + diphosphate + butanoyl-coa in the cytosol. Carboxylic Acid:Coa Ligase (AMP-Forming), encoded by Acsm3 or LOC100767739 or LOC100755162.
- proton + nadph(-4) + 2 o2 + 5,8,11,14,17-eicosapentenoic acid → h2o + nadp(-3) + pgh3 in the nucleus. Prostaglandin-Endoperoxide Synthase, encoded by Ptgs2 or Ptgs1 or Tbcb.
- coenzyme a + dodecanoic acid + atp c10h12n5o13p3 ⇌ amp c10h12n5o7p + lauroyl coenzyme a + diphosphate in the endoplasmic reticulum. Long-Chain-Fatty-Acid Coenzyme A Ligase, encoded by Acsl4 or Acsbg1 or Acsl3 or Acsbg2 or Slc27a2 or Acsl1 or Acsl6 or Acsl5.
- coenzyme a + tridecanoic acid + atp c10h12n5o13p3 ⇌ amp c10h12n5o7p + tridecanoyl coenzyme a + diphosphate in the endoplasmic reticulum. Long-Chain-Fatty-Acid Coenzyme A Ligase, encoded by Acsl4 or Acsbg1 or Acsl3 or Acsbg2 or Slc27a2 or Acsl1 or Acsl6 or Acsl5.
- coenzyme a + tetradecanoic acid + atp c10h12n5o13p3 ⇌ amp c10h12n5o7p + myristoyl coenzyme a + diphosphate in the endoplasmic reticulum. Long-Chain-Fatty-Acid Coenzyme A Ligase, encoded by Acsl4 or Acsbg1 or Acsl3 or Acsbg2 or Slc27a2 or Acsl1 or Acsl6 or Acsl5.
- coenzyme a + 5z-tetradecenoic acid + atp c10h12n5o13p3 ⇌ amp c10h12n5o7p + (5Z)-tetradecenoyl-CoA(4-) + diphosphate in the endoplasmic reticulum. Long-Chain-Fatty-Acid Coenzyme A Ligase, encoded by Acsl4 or Acsbg1 or Acsl3 or Acsbg2 or Slc27a2 or Acsl1 or Acsl6 or Acsl5.
- coenzyme a + 9e-tetradecenoic acid (n-c14:1) + atp c10h12n5o13p3 ⇌ amp c10h12n5o7p + 9e-tetradecenoyl coenzyme a + diphosphate in the endoplasmic reticulum. Long-Chain-Fatty-Acid Coenzyme A Ligase, encoded by Acsl4 or Acsbg1 or Acsl3 or Acsbg2 or Slc27a2 or Acsl1 or Acsl6 or Acsl5.
- coenzyme a + 7z-tetradecenoic acid + atp c10h12n5o13p3 ⇌ amp c10h12n5o7p + cis-7-tetradecenoyl-CoA + diphosphate in the endoplasmic reticulum. Long-Chain-Fatty-Acid Coenzyme A Ligase, encoded by Acsl4 or Acsbg1 or Acsl3 or Acsbg2 or Slc27a2 or Acsl1 or Acsl6 or Acsl5.
- coenzyme a + pentadecanoic acid + atp c10h12n5o13p3 ⇌ amp c10h12n5o7p + pentadecanoyl coenzyme a + diphosphate in the endoplasmic reticulum. Long-Chain-Fatty-Acid Coenzyme A Ligase, encoded by Acsl4 or Acsbg1 or Acsl3 or Acsbg2 or Slc27a2 or Acsl1 or Acsl6 or Acsl5.
- coenzyme a + 7z-hexadecenoic acid + atp c10h12n5o13p3 ⇌ amp c10h12n5o7p + 7z-hexadecenoyl coenzyme a + diphosphate in the endoplasmic reticulum. Long-Chain-Fatty-Acid Coenzyme A Ligase, encoded by Acsl4 or Acsbg1 or Acsl3 or Acsbg2 or Slc27a2 or Acsl1 or Acsl6 or Acsl5.
- coenzyme a + margaric acid + atp c10h12n5o13p3 ⇌ amp c10h12n5o7p + heptadecanoyl coenzyme a + diphosphate in the endoplasmic reticulum. Long-Chain-Fatty-Acid Coenzyme A Ligase, encoded by Acsl4 or Acsbg1 or Acsl3 or Acsbg2 or Slc27a2 or Acsl1 or Acsl6 or Acsl5.
- coenzyme a + 10z-heptadecenoic acid + atp c10h12n5o13p3 ⇌ amp c10h12n5o7p + 10z-heptadecenoyl coenzyme a + diphosphate in the endoplasmic reticulum. Long-Chain-Fatty-Acid Coenzyme A Ligase, encoded by Acsl4 or Acsbg1 or Acsl3 or Acsbg2 or Slc27a2 or Acsl1 or Acsl6 or Acsl5.
- coenzyme a + 9z-heptadecenoic acid + atp c10h12n5o13p3 ⇌ amp c10h12n5o7p + 9z-heptadecenoyl coenzyme a + diphosphate in the endoplasmic reticulum. Long-Chain-Fatty-Acid Coenzyme A Ligase, encoded by Acsl4 or Acsbg1 or Acsl3 or Acsbg2 or Slc27a2 or Acsl1 or Acsl6 or Acsl5.
- coenzyme a + atp c10h12n5o13p3 + octadecanoate (n-c18:0) ⇌ amp c10h12n5o7p + diphosphate + stearoyl-coa (n-c18:0coa) in the endoplasmic reticulum. Long-Chain-Fatty-Acid Coenzyme A Ligase, encoded by Acsl4 or Acsbg1 or Acsl3 or Acsbg2 or Slc27a2 or Acsl1 or Acsl6 or Acsl5.
- proton + stearoyl-coa (n-c18:0coa) + malonyl-coa → co2 + coenzyme a + 3-oxoicosanoyl-coa in the endoplasmic reticulum. fatty-acyl-CoA elongase (n-C20:0CoA), encoded by Elovl7 or Elovl3.
- proton + nicotinamide adenine dinucleotide phosphate - reduced + 3-oxoicosanoyl-coa ⇌ nicotinamide adenine dinucleotide phosphate + 3-hydroxyeicosanoyl-coa (4-) in the endoplasmic reticulum. Hydroxysteroid 17-Beta Dehydrogenase 2 (n-C20:0CoA), encoded by Hsd17b12.
- 3-hydroxyeicosanoyl-coa (4-) ⇌ h2o + trans-2-icosenoyl-CoA(4-) in the endoplasmic reticulum. Hydroxy-Acyl-CoA Dehydrogenase (n-C20:0CoA), encoded by Hacd3 or Hacd2 or Hacd1 or Hacd4.
- proton + nicotinamide adenine dinucleotide phosphate - reduced + trans-2-icosenoyl-CoA(4-) ⇌ nicotinamide adenine dinucleotide phosphate + arachidyl coenzyme a in the endoplasmic reticulum. Trans-2,3-Enoyl-CoA Reductase (n-C20:0CoA), encoded by Tecr or Tecrl.
- proton + arachidyl coenzyme a + malonyl-coa → co2 + coenzyme a + 3-oxodocosanoyl-coa(4-) in the endoplasmic reticulum. fatty-acyl-CoA elongase (n-C22:0CoA), encoded by Elovl1 or Elovl7 or Elovl3.
- proton + nicotinamide adenine dinucleotide phosphate - reduced + 3-oxodocosanoyl-coa(4-) ⇌ nicotinamide adenine dinucleotide phosphate + 3-hydroxydocosanoyl-coa (4-) in the endoplasmic reticulum. Hydroxysteroid 17-Beta Dehydrogenase 2 (n-C22:0CoA), encoded by Hsd17b12.
- 3-hydroxydocosanoyl-coa (4-) ⇌ h2o + (2e)-docosenoyl coenzyme a in the endoplasmic reticulum. Hydroxy-Acyl-CoA Dehydrogenase (n-C22:0CoA), encoded by Hacd2 or Hacd1.
- proton + nicotinamide adenine dinucleotide phosphate - reduced + (2e)-docosenoyl coenzyme a ⇌ nicotinamide adenine dinucleotide phosphate + docosanoyl coenzyme a in the endoplasmic reticulum. Trans-2,3-Enoyl-CoA Reductase (n-C22:0CoA), encoded by Tecr or Tecrl.
- proton + docosanoyl coenzyme a + malonyl-coa → co2 + coenzyme a + 3-oxotetracosanoyl-coa in the endoplasmic reticulum. fatty-acyl-CoA elongase (n-C24:0CoA), encoded by Elovl1 or Elovl7 or Elovl3.
- proton + nicotinamide adenine dinucleotide phosphate - reduced + 3-oxotetracosanoyl-coa ⇌ nicotinamide adenine dinucleotide phosphate + 3-hydroxytetracosanoyl-coa in the endoplasmic reticulum. Hydroxysteroid 17-Beta Dehydrogenase 2 (n-C24:0CoA), encoded by Hsd17b12.
- 3-hydroxytetracosanoyl-coa ⇌ h2o + (2e)-tetracosenoyl-coa in the endoplasmic reticulum. Hydroxy-Acyl-CoA Dehydrogenase (n-C24:0CoA), encoded by Hacd2 or Hacd1.
- proton + nicotinamide adenine dinucleotide phosphate - reduced + (2e)-tetracosenoyl-coa ⇌ nicotinamide adenine dinucleotide phosphate + Lignoceroyl coenzyme A in the endoplasmic reticulum. Trans-2,3-Enoyl-CoA Reductase (n-C24:0CoA), encoded by Tecr or Tecrl.
- proton + Lignoceroyl coenzyme A + malonyl-coa → co2 + coenzyme a + 3 oxohexacosyl coa in the endoplasmic reticulum. fatty-acyl-CoA elongase (n-C26:0CoA), encoded by Elovl1.
- proton + nicotinamide adenine dinucleotide phosphate - reduced + 3 oxohexacosyl coa ⇌ nicotinamide adenine dinucleotide phosphate + 3-hydroxyhexacosanoyl coa in the endoplasmic reticulum. Hydroxysteroid 17-Beta Dehydrogenase 2 (n-C26:0CoA), encoded by Hsd17b12.
- 3-hydroxyhexacosanoyl coa ⇌ h2o + trans-2,3-dehydrohexacosanoyl-coa in the endoplasmic reticulum. Hydroxy-Acyl-CoA Dehydrogenase (n-C26:0CoA), encoded by Hacd2 or Hacd1.
- 5 proton + nicotinamide adenine dinucleotide phosphate - reduced + trans-2,3-dehydrohexacosanoyl-coa ⇌ nicotinamide adenine dinucleotide phosphate + hexacosanoyl coa n c260coa c47h82n7o17p3s in the endoplasmic reticulum. Trans-2,3-Enoyl-CoA Reductase (n-C26:0CoA), encoded by Tecr or Tecrl.
- coenzyme a + Hexacosanoic acid + atp c10h12n5o13p3 ⇌ amp c10h12n5o7p + hexacosanoyl coa n c260coa c47h82n7o17p3s + diphosphate in the endoplasmic reticulum. Long-Chain-Fatty-Acid Coenzyme A Ligase, encoded by Acsl4 or Acsbg1 or Acsl3 or Acsbg2 or Slc27a2 or Acsl1 or Acsl6 or Acsl5.
- coenzyme a + lignocerate + atp c10h12n5o13p3 ⇌ amp c10h12n5o7p + Lignoceroyl coenzyme A + diphosphate in the endoplasmic reticulum. Long-Chain-Fatty-Acid Coenzyme A Ligase, encoded by Acsl4 or Acsbg1 or Acsl3 or Acsbg2 or Slc27a2 or Acsl1 or Acsl6 or Acsl5.
- coenzyme a + docosanoic acid + atp c10h12n5o13p3 ⇌ amp c10h12n5o7p + docosanoyl coenzyme a + diphosphate in the endoplasmic reticulum. Long-Chain-Fatty-Acid Coenzyme A Ligase, encoded by Acsl4 or Acsbg1 or Acsl3 or Acsbg2 or Slc27a2 or Acsl1 or Acsl6 or Acsl5.
- coenzyme a + arachidic acid + atp c10h12n5o13p3 ⇌ amp c10h12n5o7p + arachidyl coenzyme a + diphosphate in the endoplasmic reticulum. Long-Chain-Fatty-Acid Coenzyme A Ligase, encoded by Acsl4 or Acsbg1 or Acsl3 or Acsbg2 or Slc27a2 or Acsl1 or Acsl6 or Acsl5.
- proton + nicotinamide adenine dinucleotide phosphate - reduced + trans-octadec-2-enoyl-coa ⇌ nicotinamide adenine dinucleotide phosphate + stearoyl-coa (n-c18:0coa) in the endoplasmic reticulum. Trans-2,3-Enoyl-CoA Reductase (n-C18:0CoA), encoded by Tecr or Tecrl.
- coenzyme a + elaidic acid + atp c10h12n5o13p3 ⇌ amp c10h12n5o7p + 9e-octadecenoic acid + diphosphate in the endoplasmic reticulum. Long-Chain-Fatty-Acid Coenzyme A Ligase, encoded by Acsl4 or Acsbg1 or Acsl3 or Acsbg2 or Slc27a2 or Acsl1 or Acsl6 or Acsl5.
- coenzyme a + 13z-octadecenoic acid + atp c10h12n5o13p3 ⇌ amp c10h12n5o7p + 13z-octadecenoyl coenzyme a + diphosphate in the endoplasmic reticulum. Long-Chain-Fatty-Acid Coenzyme A Ligase, encoded by Acsl4 or Acsbg1 or Acsl3 or Acsbg2 or Slc27a2 or Acsl1 or Acsl6 or Acsl5.
- coenzyme a + vaccenic acid + atp c10h12n5o13p3 ⇌ amp c10h12n5o7p + cis-vaccenoyl CoA + diphosphate in the endoplasmic reticulum. Long-Chain-Fatty-Acid Coenzyme A Ligase, encoded by Acsl4 or Acsbg1 or Acsl3 or Acsbg2 or Slc27a2 or Acsl1 or Acsl6 or Acsl5.
- proton + nicotinamide adenine dinucleotide phosphate - reduced + (2E,9Z)-octadecadienoyl-CoA(4-) ⇌ nicotinamide adenine dinucleotide phosphate + cis-vaccenoyl CoA in the endoplasmic reticulum. Trans-2,3-Enoyl-CoA Reductase (n-C18:1CoA), encoded by Tecr or Tecrl.
- coenzyme a + linoelaidic acid (all trans c18:2) + atp c10h12n5o13p3 ⇌ amp c10h12n5o7p + 6Z,9Z-octadecadienoyl-CoA + diphosphate in the endoplasmic reticulum. Long-Chain-Fatty-Acid Coenzyme A Ligase, encoded by Acsl4 or Acsbg1 or Acsl3 or Acsbg2 or Slc27a2 or Acsl1 or Acsl6 or Acsl5.
- coenzyme a + nonadecanoic acid + atp c10h12n5o13p3 ⇌ amp c10h12n5o7p + nonadecanoyl coenzyme a + diphosphate in the endoplasmic reticulum. Long-Chain-Fatty-Acid Coenzyme A Ligase, encoded by Acsl4 or Acsbg1 or Acsl3 or Acsbg2 or Slc27a2 or Acsl1 or Acsl6 or Acsl5.
- coenzyme a + 11-cis-eicosenoate + atp c10h12n5o13p3 ⇌ amp c10h12n5o7p + 11-cis-eicosenoyl-coa + diphosphate in the endoplasmic reticulum. Long-Chain-Fatty-Acid Coenzyme A Ligase, encoded by Acsl4 or Acsbg1 or Acsl3 or Acsbg2 or Slc27a2 or Acsl1 or Acsl6 or Acsl5.
- proton + 11-cis-eicosenoyl-coa + malonyl-coa → co2 + coenzyme a + 3-oxo-13cis-docosenoyl-coa in the endoplasmic reticulum. RE3225, encoded by Elovl1 or Elovl2 or Elovl3 or Elovl4 or Elovl5 or LOC100763438 or Elovl7.
- proton + nicotinamide adenine dinucleotide phosphate - reduced + 3-oxo-13cis-docosenoyl-coa ⇌ nicotinamide adenine dinucleotide phosphate + 3(s)-hydroxy-13cis-docosenoyl-coa in the endoplasmic reticulum. RE3230, no gene assigned.
- 3(s)-hydroxy-13cis-docosenoyl-coa ⇌ h2o + trans,cis-2,13-docosadienoyl-coa in the endoplasmic reticulum. Hydroxy-Acyl-CoA Dehydrogenase (n-C22:1CoA), encoded by Ehhadh.
- proton + nicotinamide adenine dinucleotide phosphate - reduced + trans,cis-2,13-docosadienoyl-coa ⇌ nicotinamide adenine dinucleotide phosphate + Docosenoyl-CoA in the endoplasmic reticulum. RE3232, encoded by Tecr.
- proton + Docosenoyl-CoA + malonyl-coa → co2 + coenzyme a + 3-oxo-docosa-7,10,13,16-all-cis-tetraenoyl-coa in the endoplasmic reticulum. fatty-acyl-CoA elongase (n-C24:1CoA), encoded by Elovl1.
- proton + nicotinamide adenine dinucleotide phosphate - reduced + 3-oxo-docosa-7,10,13,16-all-cis-tetraenoyl-coa ⇌ nicotinamide adenine dinucleotide phosphate + (3R,15Z)-3-hydroxytetracosenoyl-CoA(4-) in the endoplasmic reticulum. Hydroxysteroid 17-Beta Dehydrogenase 2 (n-C24:1CoA), encoded by Hsd17b12.
- (3R,15Z)-3-hydroxytetracosenoyl-CoA(4-) ⇌ h2o + trans,cis-2,15-tetracosadienoyl-coa in the endoplasmic reticulum. Hydroxy-Acyl-CoA Dehydrogenase (n-C24:1CoA), encoded by Hacd3 or Hacd2 or Hacd1 or Hacd4.
- proton + nicotinamide adenine dinucleotide phosphate - reduced + trans,cis-2,15-tetracosadienoyl-coa ⇌ nicotinamide adenine dinucleotide phosphate + nervonyl coenzyme a in the endoplasmic reticulum. RE3236, encoded by Tecr.
- coenzyme a + nervonic acid + atp c10h12n5o13p3 ⇌ amp c10h12n5o7p + nervonyl coenzyme a + diphosphate in the endoplasmic reticulum. Long-Chain-Fatty-Acid Coenzyme A Ligase, encoded by Acsl4 or Acsbg1 or Acsl3 or Acsbg2 or Slc27a2 or Acsl1 or Acsl6 or Acsl5.
- coenzyme a + 13-docosenoate + atp c10h12n5o13p3 ⇌ amp c10h12n5o7p + Docosenoyl-CoA + diphosphate in the endoplasmic reticulum. Long-Chain-Fatty-Acid Coenzyme A Ligase, encoded by Acsl4 or Acsbg1 or Acsl3 or Acsbg2 or Slc27a2 or Acsl1 or Acsl6 or Acsl5.
- proton + Docosenoyl-CoA + malonyl-coa → co2 + coenzyme a + 3-oxo-cis-15-tetracosaenoyl-coa in the endoplasmic reticulum. RE3226, encoded by Elovl1 or Elovl2 or Elovl3 or Elovl4 or Elovl5 or LOC100763438 or Elovl7.

Subsystem: FATTY ACID METABOLISM